One subsystem of ecModel_batch (SysBioChalmers/workshops), a genome-scale metabolic model of Saccharomyces cerevisiae S288C: 92 reactions and 11 genes.

- 3-oxooctadecanoyl-CoA [peroxisome] + CoA [peroxisome] + 1.8769e-05 prot_P27796 [cytoplasm] => acetyl-CoA [peroxisome] + palmitoyl-CoA [peroxisome]. acetyl-CoA C-acyltransferase (palmitoyl-CoA) (No1), encoded by POT1 [YIL160C].
- oxygen [peroxisome] + palmitoyl-CoA [peroxisome] + 3.5613e-06 prot_P13711 [cytoplasm] => hexadec-2-enoyl-CoA [peroxisome] + hydrogen peroxide [peroxisome]. acyl-CoA oxidase (hexadecanoyl-CoA) (No1), encoded by POX1 [YGL205W].
- H2O [peroxisome] + palmitoyl-CoA [peroxisome] + 0.0075075 prot_P41903 [cytoplasm] => CoA [peroxisome] + H+ [peroxisome] + palmitate [peroxisome]. peroxisomal acyl-CoA thioesterase (No1), encoded by TES1 [YJR019C].
- 3-oxohexacosanoyl-CoA [peroxisome] + CoA [peroxisome] + 1.8769e-05 prot_P27796 [cytoplasm] => acetyl-CoA [peroxisome] + tetracosanoyl-CoA [peroxisome]. acetyl-CoA C-acyltransferase (tetracosanoyl-CoA) (No1), encoded by POT1 [YIL160C].
- oxygen [peroxisome] + tetracosanoyl-CoA [peroxisome] + 3.2337e-05 prot_P13711 [cytoplasm] => hydrogen peroxide [peroxisome] + trans-tetracos-2-enoyl-CoA [peroxisome]. acyl-CoA oxidase (tetracosanoyl-CoA) (No1), encoded by POX1 [YGL205W].
- 3-oxopalmitoyl-CoA [peroxisome] + CoA [peroxisome] + 1.8769e-05 prot_P27796 [cytoplasm] => acetyl-CoA [peroxisome] + myristoyl-CoA [peroxisome]. acetyl-CoA C-acyltransferase (myristoyl-CoA) (No1), encoded by POT1 [YIL160C].
- myristoyl-CoA [peroxisome] + oxygen [peroxisome] + 3.2337e-05 prot_P13711 [cytoplasm] => hydrogen peroxide [peroxisome] + trans-tetradec-2-enoyl-CoA [peroxisome]. acyl-CoA oxidase (tetradecanoyl-CoA) (No1), encoded by POX1 [YGL205W].
- H2O [peroxisome] + myristoyl-CoA [peroxisome] + 3.1214e-06 prot_P41903 [cytoplasm] => CoA [peroxisome] + H+ [peroxisome] + myristate [peroxisome]. peroxisomal acyl-CoA thioesterase (No1), encoded by TES1 [YJR019C].
- 3-oxotetradecanoyl-CoA [peroxisome] + CoA [peroxisome] + 1.8769e-05 prot_P27796 [cytoplasm] => acetyl-CoA [peroxisome] + lauroyl-CoA [peroxisome]. acetyl-CoA C-acyltransferase (lauroyl-CoA) (No1), encoded by POT1 [YIL160C].
- lauroyl-CoA [peroxisome] + oxygen [peroxisome] + 3.2337e-05 prot_P13711 [cytoplasm] => hydrogen peroxide [peroxisome] + trans-dodec-2-enoyl-CoA [peroxisome]. acyl-CoA oxidase (dodecanoyl-CoA) (No1), encoded by POX1 [YGL205W].
- H2O [peroxisome] + lauroyl-CoA [peroxisome] + 2.7421e-05 prot_P41903 [cytoplasm] => CoA [peroxisome] + H+ [peroxisome] + laurate [peroxisome]. peroxisomal acyl-CoA thioesterase (No1), encoded by TES1 [YJR019C].
- 3-oxodecanoyl-CoA [peroxisome] + CoA [peroxisome] + 1.8769e-05 prot_P27796 [cytoplasm] => acetyl-CoA [peroxisome] + octanoyl-CoA [peroxisome]. acetyl-CoA C-acyltransferase (octanoyl-CoA) (No1), encoded by POT1 [YIL160C].
- H2O [peroxisome] + octanoyl-CoA [peroxisome] + 3.1214e-06 prot_P41903 [cytoplasm] => CoA [peroxisome] + H+ [peroxisome] + octanoate [peroxisome]. peroxisomal acyl-CoA thioesterase (No1), encoded by TES1 [YJR019C].
- octanoyl-CoA [peroxisome] + oxygen [peroxisome] + 8.0051e-05 prot_P13711 [cytoplasm] => hydrogen peroxide [peroxisome] + trans-oct-2-enoyl-CoA [peroxisome]. acyl-CoA oxidase (octanoyl-CoA) (No1), encoded by POX1 [YGL205W].
- 3-oxolauroyl-CoA [peroxisome] + CoA [peroxisome] + 1.8769e-05 prot_P27796 [cytoplasm] => acetyl-CoA [peroxisome] + decanoyl-CoA [peroxisome]. acetyl-CoA C-acyltransferase (decanoyl-CoA) (No1), encoded by POT1 [YIL160C].
- decanoyl-CoA [peroxisome] + oxygen [peroxisome] + 0.00018155 prot_P13711 [cytoplasm] => hydrogen peroxide [peroxisome] + trans-dec-2-enoyl-CoA [peroxisome]. acyl-CoA oxidase (decanoyl-CoA) (No1), encoded by POX1 [YGL205W].
- decanoyl-CoA [peroxisome] + H2O [peroxisome] + 3.1214e-06 prot_P41903 [cytoplasm] => CoA [peroxisome] + decanoate [peroxisome] + H+ [peroxisome]. peroxisomal acyl-CoA thioesterase (No1), encoded by TES1 [YJR019C].
- hexacosanoyl-CoA [peroxisome] + oxygen [peroxisome] + 3.2337e-05 prot_P13711 [cytoplasm] => hydrogen peroxide [peroxisome] + trans-hexacos-2-enoyl-CoA [peroxisome]. acyl-CoA oxidase (hexacosanoyl-CoA) (No1), encoded by POX1 [YGL205W].
- H+ [mitochondrion] + NADPH [mitochondrion] + acetoacetyl-ACP [mitochondrion] + 2.3641e-06 prot_P35731 [cytoplasm] => NADP(+) [mitochondrion] + 3-hydroxybutanoyl-ACP [mitochondrion]. 3-oxoacyl-ACP reductase (3-hydroxybutanoyl-ACP) (No1), encoded by OAR1 [YKL055C].
- H+ [mitochondrion] + NADPH [mitochondrion] + 3-oxo-hexanoyl-ACP [mitochondrion] + 2.3641e-06 prot_P35731 [cytoplasm] => NADP(+) [mitochondrion] + 3-hydroxyhexanoyl-ACP [mitochondrion]. 3-oxoacyl-ACP reductase (3-hydroxyhexanoyl-ACP) (No1), encoded by OAR1 [YKL055C].
- H+ [mitochondrion] + NADPH [mitochondrion] + 3-oxo-octanoyl-ACP [mitochondrion] + 2.3641e-06 prot_P35731 [cytoplasm] => NADP(+) [mitochondrion] + 3-hydroxyoctanoyl-ACP [mitochondrion]. 3-oxoacyl-ACP reductase (3-hydroxyoctanoyl-ACP) (No1), encoded by OAR1 [YKL055C].
- lauroyl-CoA [endoplasmic reticulum membrane] + malonyl-CoA [endoplasmic reticulum membrane] + H+ [endoplasmic reticulum membrane] + 0.00010288 prot_P39540 [cytoplasm] => CO2 [endoplasmic reticulum membrane] + CoA [endoplasmic reticulum membrane] + 3-oxotetradecanoyl-CoA [endoplasmic reticulum membrane]. elongase I (3-oxotetradecanoyl-CoA) (No1), encoded by ELO1 [YJL196C].
- H+ [endoplasmic reticulum membrane] + 3-oxotetradecanoyl-CoA [endoplasmic reticulum membrane] + NADPH [endoplasmic reticulum membrane] + 2.3641e-06 prot_P38286 [cytoplasm] => NADP(+) [endoplasmic reticulum membrane] + (S)-3-hydroxytetradecanoyl-CoA [endoplasmic reticulum membrane]. B-ketoacyl-CoA reductase ((S)-3-hydroxytetradecanoyl-CoA) (No1), encoded by IFA38 [YBR159W].
- (S)-3-hydroxytetradecanoyl-CoA [endoplasmic reticulum membrane] + 2.9551e-10 prot_P40857 [cytoplasm] => H2O [endoplasmic reticulum membrane] + trans-tetradec-2-enoyl-CoA [endoplasmic reticulum membrane]. B-hydroxyacyl-CoA dehydratase (trans-tetradec-2-enoyl-CoA) (No1), encoded by PHS1 [YJL097W].
- H+ [endoplasmic reticulum membrane] + NADPH [endoplasmic reticulum membrane] + trans-tetradec-2-enoyl-CoA [endoplasmic reticulum membrane] + 0.0064599 prot_Q99190 [cytoplasm] => myristoyl-CoA [endoplasmic reticulum membrane] + NADP(+) [endoplasmic reticulum membrane]. trans-2-enoyl-CoA reductase (n-C14:0CoA) (No1), encoded by TSC13 [YDL015C].
- malonyl-CoA [endoplasmic reticulum membrane] + H+ [endoplasmic reticulum membrane] + myristoyl-CoA [endoplasmic reticulum membrane] + 2.0129e-05 prot_P39540 [cytoplasm] => CO2 [endoplasmic reticulum membrane] + CoA [endoplasmic reticulum membrane] + 3-oxopalmitoyl-CoA [endoplasmic reticulum membrane]. elongase I (3-oxopalmitoyl-CoA) (No1), encoded by ELO1 [YJL196C].
- H+ [endoplasmic reticulum membrane] + 3-oxopalmitoyl-CoA [endoplasmic reticulum membrane] + NADPH [endoplasmic reticulum membrane] + 2.3641e-06 prot_P38286 [cytoplasm] => NADP(+) [endoplasmic reticulum membrane] + (S)-3-hydroxypalmitoyl-CoA [endoplasmic reticulum membrane]. B-ketoacyl-CoA reductase ((S)-3-hydroxypalmitoyl-CoA) (No1), encoded by IFA38 [YBR159W].
- (S)-3-hydroxypalmitoyl-CoA [endoplasmic reticulum membrane] + 2.9551e-10 prot_P40857 [cytoplasm] => H2O [endoplasmic reticulum membrane] + trans-hexadec-2-enoyl-CoA [endoplasmic reticulum membrane]. B-hydroxyacyl-CoA dehydratase (trans-hexadec-2-enoyl-CoA) (No1), encoded by PHS1 [YJL097W].
- H+ [endoplasmic reticulum membrane] + NADPH [endoplasmic reticulum membrane] + trans-hexadec-2-enoyl-CoA [endoplasmic reticulum membrane] + 0.0064599 prot_Q99190 [cytoplasm] => palmitoyl-CoA [endoplasmic reticulum membrane] + NADP(+) [endoplasmic reticulum membrane]. trans-2-enoyl-CoA reductase (n-C16:0CoA) (No1), encoded by TSC13 [YDL015C].
- malonyl-CoA [endoplasmic reticulum membrane] + H+ [endoplasmic reticulum membrane] + palmitoyl-CoA [endoplasmic reticulum membrane] + 0.00010288 prot_P25358 [cytoplasm] => CO2 [endoplasmic reticulum membrane] + CoA [endoplasmic reticulum membrane] + 3-oxooctadecanoyl-CoA [endoplasmic reticulum membrane]. elongase II (3-oxooctadecanoyl-CoA) (No1), encoded by ELO2 [YCR034W].
- H+ [endoplasmic reticulum membrane] + 3-oxooctadecanoyl-CoA [endoplasmic reticulum membrane] + NADPH [endoplasmic reticulum membrane] + 2.3641e-06 prot_P38286 [cytoplasm] => NADP(+) [endoplasmic reticulum membrane] + 3-hydroxyoctadecanoyl-CoA [endoplasmic reticulum membrane]. B-ketoacyl-CoA reductase (3-hydroxyoctadecanoyl-CoA) (No1), encoded by IFA38 [YBR159W].
- 3-hydroxyoctadecanoyl-CoA [endoplasmic reticulum membrane] + 2.9551e-10 prot_P40857 [cytoplasm] => H2O [endoplasmic reticulum membrane] + trans-octadec-2-enoyl-CoA [endoplasmic reticulum membrane]. B-hydroxyacyl-CoA dehydratase (trans-octadec-2-enoyl-CoA) (No1), encoded by PHS1 [YJL097W].
- H+ [endoplasmic reticulum membrane] + NADPH [endoplasmic reticulum membrane] + trans-octadec-2-enoyl-CoA [endoplasmic reticulum membrane] + 0.0064599 prot_Q99190 [cytoplasm] => stearoyl-CoA [endoplasmic reticulum membrane] + NADP(+) [endoplasmic reticulum membrane]. trans-2-enoyl-CoA reductase (n-C18:0CoA) (No1), encoded by TSC13 [YDL015C].
- malonyl-CoA + H+ + stearoyl-CoA => pmet_r_2157 in the endoplasmic reticulum membrane. elongase II or III (3-oxoicosanoyl-CoA) (arm), encoded by ELO2 [YCR034W] or ELO3 [YLR372W].
- 0.00010288 prot_P25358 [cytoplasm] + pmet_r_2157 [endoplasmic reticulum membrane] => CO2 [endoplasmic reticulum membrane] + CoA [endoplasmic reticulum membrane] + 3-oxoicosanoyl-CoA [endoplasmic reticulum membrane]. elongase II or III (3-oxoicosanoyl-CoA) (No1), encoded by ELO2 [YCR034W].
- H+ [endoplasmic reticulum membrane] + 3-oxoicosanoyl-CoA [endoplasmic reticulum membrane] + NADPH [endoplasmic reticulum membrane] + 2.3641e-06 prot_P38286 [cytoplasm] => NADP(+) [endoplasmic reticulum membrane] + 3-hydroxyicosanoyl-CoA [endoplasmic reticulum membrane]. B-ketoacyl-CoA reductase (3-hydroxyicosanoyl-CoA) (No1), encoded by IFA38 [YBR159W].
- 3-hydroxyicosanoyl-CoA [endoplasmic reticulum membrane] + 2.9551e-10 prot_P40857 [cytoplasm] => H2O [endoplasmic reticulum membrane] + trans-icos-2-enoyl-CoA [endoplasmic reticulum membrane]. B-hydroxyacyl-CoA dehydratase (trans-icos-2-enoyl-CoA) (No1), encoded by PHS1 [YJL097W].
- H+ [endoplasmic reticulum membrane] + NADPH [endoplasmic reticulum membrane] + trans-icos-2-enoyl-CoA [endoplasmic reticulum membrane] + 0.0064599 prot_Q99190 [cytoplasm] => icosanoyl-CoA [endoplasmic reticulum membrane] + NADP(+) [endoplasmic reticulum membrane]. trans-2-enoyl-CoA reductase (n-C20:0CoA) (No1), encoded by TSC13 [YDL015C].
- malonyl-CoA + H+ + icosanoyl-CoA => pmet_r_2158 in the endoplasmic reticulum membrane. elongase II or III (3-oxodocosanoyl-CoA) (arm), encoded by ELO2 [YCR034W] or ELO3 [YLR372W].
- 0.00010288 prot_P25358 [cytoplasm] + pmet_r_2158 [endoplasmic reticulum membrane] => CO2 [endoplasmic reticulum membrane] + CoA [endoplasmic reticulum membrane] + 3-oxodocosanoyl-CoA [endoplasmic reticulum membrane]. elongase II or III (3-oxodocosanoyl-CoA) (No1), encoded by ELO2 [YCR034W].
- H+ [endoplasmic reticulum membrane] + 3-oxodocosanoyl-CoA [endoplasmic reticulum membrane] + NADPH [endoplasmic reticulum membrane] + 2.3641e-06 prot_P38286 [cytoplasm] => NADP(+) [endoplasmic reticulum membrane] + 3-hydroxydocosanoyl-CoA [endoplasmic reticulum membrane]. B-ketoacyl-CoA reductase (3-hydroxydocosanoyl-CoA) (No1), encoded by IFA38 [YBR159W].
- 3-hydroxydocosanoyl-CoA [endoplasmic reticulum membrane] + 2.9551e-10 prot_P40857 [cytoplasm] => H2O [endoplasmic reticulum membrane] + trans-docos-2-enoyl-CoA [endoplasmic reticulum membrane]. B-hydroxyacyl-CoA dehydratase (trans-docos-2-enoyl-CoA) (No1), encoded by PHS1 [YJL097W].
- H+ [endoplasmic reticulum membrane] + NADPH [endoplasmic reticulum membrane] + trans-docos-2-enoyl-CoA [endoplasmic reticulum membrane] + 0.0064599 prot_Q99190 [cytoplasm] => docosanoyl-CoA [endoplasmic reticulum membrane] + NADP(+) [endoplasmic reticulum membrane]. trans-2-enoyl-CoA reductase (n-C22:0CoA) (No1), encoded by TSC13 [YDL015C].
- malonyl-CoA + H+ + docosanoyl-CoA => pmet_r_2159 in the endoplasmic reticulum membrane. elongase II or III (3-oxotetracosanoyl-CoA) (arm), encoded by ELO2 [YCR034W] or ELO3 [YLR372W].
- 0.00010288 prot_P25358 [cytoplasm] + pmet_r_2159 [endoplasmic reticulum membrane] => CO2 [endoplasmic reticulum membrane] + CoA [endoplasmic reticulum membrane] + 3-oxotetracosanoyl-CoA [endoplasmic reticulum membrane]. elongase II or III (3-oxotetracosanoyl-CoA) (No1), encoded by ELO2 [YCR034W].
- H+ [endoplasmic reticulum membrane] + 3-oxotetracosanoyl-CoA [endoplasmic reticulum membrane] + NADPH [endoplasmic reticulum membrane] + 2.3641e-06 prot_P38286 [cytoplasm] => NADP(+) [endoplasmic reticulum membrane] + 3-hydroxytetracosanoyl-CoA [endoplasmic reticulum membrane]. B-ketoacyl-CoA reductase (3-hydroxytetracosanoyl-CoA) (No1), encoded by IFA38 [YBR159W].
- 3-hydroxytetracosanoyl-CoA [endoplasmic reticulum membrane] + 2.9551e-10 prot_P40857 [cytoplasm] => H2O [endoplasmic reticulum membrane] + trans-tetracos-2-enoyl-CoA [endoplasmic reticulum membrane]. B-hydroxyacyl-CoA dehydratase (trans-tetracos-2-enoyl-CoA) (No1), encoded by PHS1 [YJL097W].
- H+ [endoplasmic reticulum membrane] + NADPH [endoplasmic reticulum membrane] + trans-tetracos-2-enoyl-CoA [endoplasmic reticulum membrane] + 0.0064599 prot_Q99190 [cytoplasm] => tetracosanoyl-CoA [endoplasmic reticulum membrane] + NADP(+) [endoplasmic reticulum membrane]. trans-2-enoyl-CoA reductase (n-C24:0CoA) (No1), encoded by TSC13 [YDL015C].
- malonyl-CoA [endoplasmic reticulum membrane] + H+ [endoplasmic reticulum membrane] + tetracosanoyl-CoA [endoplasmic reticulum membrane] + 0.00010288 prot_P40319 [cytoplasm] => CO2 [endoplasmic reticulum membrane] + CoA [endoplasmic reticulum membrane] + 3-oxohexacosanoyl-CoA [endoplasmic reticulum membrane]. elongase III (3-oxohexacosanoyl-CoA) (No1), encoded by ELO3 [YLR372W].
- H+ [endoplasmic reticulum membrane] + 3-oxohexacosanoyl-CoA [endoplasmic reticulum membrane] + NADPH [endoplasmic reticulum membrane] + 2.3641e-06 prot_P38286 [cytoplasm] => NADP(+) [endoplasmic reticulum membrane] + (S)-3-hydroxyhexacosanoyl-CoA [endoplasmic reticulum membrane]. B-ketoacyl-CoA reductase ((S)-3-hydroxyhexacosanoyl-CoA) (No1), encoded by IFA38 [YBR159W].
- (S)-3-hydroxyhexacosanoyl-CoA [endoplasmic reticulum membrane] + 2.9551e-10 prot_P40857 [cytoplasm] => H2O [endoplasmic reticulum membrane] + trans-hexacos-2-enoyl-CoA [endoplasmic reticulum membrane]. B-hydroxyacyl-CoA dehydratase (trans-hexacos-2-enoyl-CoA) (No1), encoded by PHS1 [YJL097W].
- H+ [endoplasmic reticulum membrane] + NADPH [endoplasmic reticulum membrane] + trans-hexacos-2-enoyl-CoA [endoplasmic reticulum membrane] + 0.0064599 prot_Q99190 [cytoplasm] => NADP(+) [endoplasmic reticulum membrane] + hexacosanoyl-CoA [endoplasmic reticulum membrane]. trans-2-enoyl-CoA reductase (n-C26:0CoA) (No1), encoded by TSC13 [YDL015C].
- H2O [endoplasmic reticulum membrane] + trans-hexacos-2-enoyl-CoA [endoplasmic reticulum membrane] + 2.9551e-10 prot_P40857 [cytoplasm] => (S)-3-hydroxyhexacosanoyl-CoA [endoplasmic reticulum membrane]. B-hydroxyacyl-CoA dehydratase (trans-hexacos-2-enoyl-CoA) (reversible) (No1), encoded by PHS1 [YJL097W].
- H2O [endoplasmic reticulum membrane] + trans-tetracos-2-enoyl-CoA [endoplasmic reticulum membrane] + 2.9551e-10 prot_P40857 [cytoplasm] => 3-hydroxytetracosanoyl-CoA [endoplasmic reticulum membrane]. B-hydroxyacyl-CoA dehydratase (trans-tetracos-2-enoyl-CoA) (reversible) (No1), encoded by PHS1 [YJL097W].
- 0.00010288 prot_P40319 [cytoplasm] + pmet_r_2159 [endoplasmic reticulum membrane] => CO2 [endoplasmic reticulum membrane] + CoA [endoplasmic reticulum membrane] + 3-oxotetracosanoyl-CoA [endoplasmic reticulum membrane]. elongase II or III (3-oxotetracosanoyl-CoA) (No2), encoded by ELO3 [YLR372W].
- H2O [endoplasmic reticulum membrane] + trans-docos-2-enoyl-CoA [endoplasmic reticulum membrane] + 2.9551e-10 prot_P40857 [cytoplasm] => 3-hydroxydocosanoyl-CoA [endoplasmic reticulum membrane]. B-hydroxyacyl-CoA dehydratase (trans-docos-2-enoyl-CoA) (reversible) (No1), encoded by PHS1 [YJL097W].
- 0.00010288 prot_P40319 [cytoplasm] + pmet_r_2158 [endoplasmic reticulum membrane] => CO2 [endoplasmic reticulum membrane] + CoA [endoplasmic reticulum membrane] + 3-oxodocosanoyl-CoA [endoplasmic reticulum membrane]. elongase II or III (3-oxodocosanoyl-CoA) (No2), encoded by ELO3 [YLR372W].
- H2O [endoplasmic reticulum membrane] + trans-icos-2-enoyl-CoA [endoplasmic reticulum membrane] + 2.9551e-10 prot_P40857 [cytoplasm] => 3-hydroxyicosanoyl-CoA [endoplasmic reticulum membrane]. B-hydroxyacyl-CoA dehydratase (trans-icos-2-enoyl-CoA) (reversible) (No1), encoded by PHS1 [YJL097W].
- pmet_r_2157 [endoplasmic reticulum membrane] + 0.00010288 prot_P40319 [cytoplasm] => CO2 [endoplasmic reticulum membrane] + CoA [endoplasmic reticulum membrane] + 3-oxoicosanoyl-CoA [endoplasmic reticulum membrane]. elongase II or III (3-oxoicosanoyl-CoA) (No2), encoded by ELO3 [YLR372W].
- H+ [endoplasmic reticulum membrane] + stearoyl-CoA [endoplasmic reticulum membrane] + oxygen [endoplasmic reticulum membrane] + NADH [endoplasmic reticulum membrane] + 0.00079365 prot_P21147 [cytoplasm] => 2 H2O [endoplasmic reticulum membrane] + NAD [endoplasmic reticulum membrane] + oleoyl-CoA [endoplasmic reticulum membrane]. stearoyl-CoA desaturase (n-C18:0CoA -> n-C18:1CoA), ER membrane (No1), encoded by OLE1 [YGL055W].
- H2O [endoplasmic reticulum membrane] + trans-octadec-2-enoyl-CoA [endoplasmic reticulum membrane] + 2.9551e-10 prot_P40857 [cytoplasm] => 3-hydroxyoctadecanoyl-CoA [endoplasmic reticulum membrane]. B-hydroxyacyl-CoA dehydratase (trans-octadec-2-enoyl-CoA) (reversible) (No1), encoded by PHS1 [YJL097W].
- H+ [endoplasmic reticulum membrane] + palmitoyl-CoA [endoplasmic reticulum membrane] + oxygen [endoplasmic reticulum membrane] + NADH [endoplasmic reticulum membrane] + 0.00055556 prot_P21147 [cytoplasm] => 2 H2O [endoplasmic reticulum membrane] + palmitoleoyl-CoA(4-) [endoplasmic reticulum membrane] + NAD [endoplasmic reticulum membrane]. palmitoyl-CoA desaturase (n-C16:0CoA -> n-C16:1CoA), ER membrane (No1), encoded by OLE1 [YGL055W].
- H2O [endoplasmic reticulum membrane] + trans-hexadec-2-enoyl-CoA [endoplasmic reticulum membrane] + 2.9551e-10 prot_P40857 [cytoplasm] => (S)-3-hydroxypalmitoyl-CoA [endoplasmic reticulum membrane]. B-hydroxyacyl-CoA dehydratase (trans-hexadec-2-enoyl-CoA) (reversible) (No1), encoded by PHS1 [YJL097W].
- H2O [endoplasmic reticulum membrane] + trans-tetradec-2-enoyl-CoA [endoplasmic reticulum membrane] + 2.9551e-10 prot_P40857 [cytoplasm] => (S)-3-hydroxytetradecanoyl-CoA [endoplasmic reticulum membrane]. B-hydroxyacyl-CoA dehydratase (trans-tetradec-2-enoyl-CoA) (reversible) (No1), encoded by PHS1 [YJL097W].
- H2O [peroxisome] + palmitoleoyl-CoA(4-) [peroxisome] + 3.1214e-06 prot_P41903 [cytoplasm] => CoA [peroxisome] + H+ [peroxisome] + palmitoleate [peroxisome]. peroxisomal acyl-CoA thioesterase (16:1) (No1), encoded by TES1 [YJR019C].
- H2O [peroxisome] + oleoyl-CoA [peroxisome] + 3.1214e-06 prot_P41903 [cytoplasm] => CoA [peroxisome] + H+ [peroxisome] + oleate [peroxisome]. peroxisomal acyl-CoA thioesterase (18:1) (No1), encoded by TES1 [YJR019C].
- oxygen [peroxisome] + palmitoleoyl-CoA(4-) [peroxisome] + 3.2337e-05 prot_P13711 [cytoplasm] => hydrogen peroxide [peroxisome] + trans-2,cis-9-hexadecadienoyl-CoA [peroxisome]. acyl-CoA oxidase (palmitoleoyl-CoA) (No1), encoded by POX1 [YGL205W].
- oleoyl-CoA [peroxisome] + oxygen [peroxisome] + 3.2337e-05 prot_P13711 [cytoplasm] => hydrogen peroxide [peroxisome] + trans-2,cis-9-octadecadienoyl-CoA [peroxisome]. acyl-CoA oxidase (oleoyl-CoA) (No1), encoded by POX1 [YGL205W].
- CoA [peroxisome] + acetoacetyl-CoA [peroxisome] + 1.8769e-05 prot_P27796 [cytoplasm] => 2 acetyl-CoA [peroxisome]. acetyl-CoA C-acyltransferase (acetyl-CoA) (No1), encoded by POT1 [YIL160C].
- CoA [peroxisome] + 3-oxohexanoyl-CoA [peroxisome] + 1.8769e-05 prot_P27796 [cytoplasm] => acetyl-CoA [peroxisome] + butanoyl-CoA [peroxisome]. acetyl-CoA C-acyltransferase (butanoyl-CoA) (No1), encoded by POT1 [YIL160C].
- H2O [peroxisome] + butanoyl-CoA [peroxisome] + 3.1214e-06 prot_P41903 [cytoplasm] => CoA [peroxisome] + H+ [peroxisome] + butyrate [peroxisome]. peroxisomal acyl-CoA thioesterase (4:0) (No1), encoded by TES1 [YJR019C].
- oxygen [peroxisome] + butanoyl-CoA [peroxisome] + 3.2337e-05 prot_P13711 [cytoplasm] => hydrogen peroxide [peroxisome] + but-2-enoyl-CoA [peroxisome]. acyl-CoA oxidase (butanoyl-CoA) (No1), encoded by POX1 [YGL205W].
- CoA [peroxisome] + 3-oxooctanoyl-CoA [peroxisome] + 1.8769e-05 prot_P27796 [cytoplasm] => acetyl-CoA [peroxisome] + hexanoyl-CoA [peroxisome]. acetyl-CoA C-acyltransferase (hexanoyl-CoA) (No1), encoded by POT1 [YIL160C].
- H2O [peroxisome] + hexanoyl-CoA [peroxisome] + 0.023148 prot_P41903 [cytoplasm] => CoA [peroxisome] + H+ [peroxisome] + hexanoate [peroxisome]. peroxisomal acyl-CoA thioesterase (6:0) (No1), encoded by TES1 [YJR019C].
- oxygen [peroxisome] + hexanoyl-CoA [peroxisome] + 3.2337e-05 prot_P13711 [cytoplasm] => hydrogen peroxide [peroxisome] + trans-hex-2-enoyl-CoA [peroxisome]. acyl-CoA oxidase (hexanoyl-CoA) (No1), encoded by POX1 [YGL205W].
- CoA [peroxisome] + 3-oxoicosanoyl-CoA [peroxisome] + 1.8769e-05 prot_P27796 [cytoplasm] => acetyl-CoA [peroxisome] + stearoyl-CoA [peroxisome]. acetyl-CoA C-acyltransferase (stearoyl-CoA) (No1), encoded by POT1 [YIL160C].
- oxygen [peroxisome] + stearoyl-CoA [peroxisome] + 3.2337e-05 prot_P13711 [cytoplasm] => hydrogen peroxide [peroxisome] + trans-octadec-2-enoyl-CoA [peroxisome]. acyl-CoA oxidase (octadecanoyl-CoA) (No1), encoded by POX1 [YGL205W].
- H2O [peroxisome] + stearoyl-CoA [peroxisome] + 0.01462 prot_P41903 [cytoplasm] => CoA [peroxisome] + H+ [peroxisome] + stearate [peroxisome]. peroxisomal acyl-CoA thioesterase (No1), encoded by TES1 [YJR019C].
- CoA [peroxisome] + 3-oxodocosanoyl-CoA [peroxisome] + 1.8769e-05 prot_P27796 [cytoplasm] => acetyl-CoA [peroxisome] + icosanoyl-CoA [peroxisome]. acetyl-CoA C-acyltransferase (icosanoyl-CoA) (No1), encoded by POT1 [YIL160C].
- oxygen [peroxisome] + icosanoyl-CoA [peroxisome] + 3.2337e-05 prot_P13711 [cytoplasm] => hydrogen peroxide [peroxisome] + trans-icos-2-enoyl-CoA [peroxisome]. acyl-CoA oxidase (icosanoyl-CoA) (No1), encoded by POX1 [YGL205W].
- CoA [peroxisome] + 3-oxotetracosanoyl-CoA [peroxisome] + 1.8769e-05 prot_P27796 [cytoplasm] => acetyl-CoA [peroxisome] + docosanoyl-CoA [peroxisome]. acetyl-CoA C-acyltransferase (docosanoyl-CoA) (No1), encoded by POT1 [YIL160C].
- oxygen [peroxisome] + docosanoyl-CoA [peroxisome] + 3.2337e-05 prot_P13711 [cytoplasm] => hydrogen peroxide [peroxisome] + trans-docos-2-enoyl-CoA [peroxisome]. acyl-CoA oxidase (docosanoyl-CoA) (No1), encoded by POX1 [YGL205W].
- CoA [peroxisome] + 3-oxo-cis-hexadec-9-enoyl-CoA [peroxisome] + 1.8769e-05 prot_P27796 [cytoplasm] => acetyl-CoA [peroxisome] + cis-tetradec-7-enoyl-CoA [peroxisome]. acetyl-CoA C-acyltransferase (cis-tetradec-7-enoyl-CoA) (No1), encoded by POT1 [YIL160C].
- oxygen [peroxisome] + cis-tetradec-7-enoyl-CoA [peroxisome] + 3.2337e-05 prot_P13711 [cytoplasm] => hydrogen peroxide [peroxisome] + trans-2,cis-7-tetradecadienoyl-CoA [peroxisome]. acyl-CoA oxidase (cis-tetradec-7-enoyl-CoA) (No1), encoded by POX1 [YGL205W].
- CoA [peroxisome] + 3-oxo-cis-tetradec-7-enoyl-CoA [peroxisome] + 1.8769e-05 prot_P27796 [cytoplasm] => acetyl-CoA [peroxisome] + cis-dodec-5-enoyl-CoA [peroxisome]. acetyl-CoA C-acyltransferase (cis-dodec-5-enoyl-CoA) (No1), encoded by POT1 [YIL160C].
- oxygen [peroxisome] + cis-dodec-5-enoyl-CoA [peroxisome] + 3.2337e-05 prot_P13711 [cytoplasm] => hydrogen peroxide [peroxisome] + trans-2,cis-5-dodecadienoyl-CoA [peroxisome]. acyl-CoA oxidase (cis-dodec-5-enoyl-CoA) (No1), encoded by POX1 [YGL205W].
- CoA [peroxisome] + 3-oxo-cis-dodec-5-enoyl-CoA [peroxisome] + 1.8769e-05 prot_P27796 [cytoplasm] => acetyl-CoA [peroxisome] + cis-dec-3-enoyl-CoA [peroxisome]. acetyl-CoA C-acyltransferase (cis-dec-3-enoyl-CoA) (No1), encoded by POT1 [YIL160C].
- CoA [peroxisome] + 3-oxo-cis-octadec-9-enoyl-CoA [peroxisome] + 1.8769e-05 prot_P27796 [cytoplasm] => acetyl-CoA [peroxisome] + cis-hexadec-7-enoyl-CoA [peroxisome]. acetyl-CoA C-acyltransferase (cis-hexadec-7-enoyl-CoA) (No1), encoded by POT1 [YIL160C].
- oxygen [peroxisome] + cis-hexadec-7-enoyl-CoA [peroxisome] + 3.2337e-05 prot_P13711 [cytoplasm] => hydrogen peroxide [peroxisome] + trans-2,cis-7-hexadecadienoyl-CoA [peroxisome]. acyl-CoA oxidase (cis-hexadec-7-enoyl-CoA) (No1), encoded by POX1 [YGL205W].
- CoA [peroxisome] + 3-oxo-cis-hexadec-7-enoyl-CoA [peroxisome] + 1.8769e-05 prot_P27796 [cytoplasm] => acetyl-CoA [peroxisome] + cis-tetradec-5-enoyl-CoA [peroxisome]. acetyl-CoA C-acyltransferase (cis-tetradec-5-enoyl-CoA) (No1), encoded by POT1 [YIL160C].
- oxygen [peroxisome] + cis-tetradec-5-enoyl-CoA [peroxisome] + 3.2337e-05 prot_P13711 [cytoplasm] => hydrogen peroxide [peroxisome] + trans-2,cis-5-tetradecadienoyl-CoA [peroxisome]. acyl-CoA oxidase (cis-tetradec-5-enoyl-CoA) (No1), encoded by POX1 [YGL205W].
- CoA [peroxisome] + 3-oxo-cis-tetradec-5-enoyl-CoA [peroxisome] + 1.8769e-05 prot_P27796 [cytoplasm] => acetyl-CoA [peroxisome] + cis-dodec-3-enoyl-CoA [peroxisome]. acetyl-CoA C-acyltransferase (cis-dodec-3-enoyl-CoA) (No1), encoded by POT1 [YIL160C].

Subsystem: Biosynthesis of unsaturated fatty acids